Fatty acid synthesis in Escherichia coli P0302308 1
Subsystem of AGORA2 Escherichia coli P0302308 1, a genome-scale metabolic model of Escherichia coli P0302308 1, version 2.01. It holds 127 reactions and 10 genes.

1. 2-methylpropionyl-ACPmalonyl-[acyl-carrier-protein] C-acyltransferase (decarboxylating) (3OAS2M3), EC 2.3.1.41
   2-methylpropionyl-ACP,isobutyryl-ACP + H+ + Malonyl-[acyl-carrier protein] -> 4-methyl-3-oxo-pentanoyl-ACP + acyl carrier protein + CO2  (cytosol)
   Genes: ECP03023081_RS09965 and ECP03023081_RS09945

2. 4-methyl-3-oxo-pentanoyl-ACPNADP+ oxidoreductase (3OAR4M5), EC 1.1.1.100
   4-methyl-3-oxo-pentanoyl-ACP + H+ + NADPH <-> 4-methyl-3-hydroxy-pentanoyl-ACP + NADP+  (cytosol)
   Genes: ECP03023081_RS01560 or ECP03023081_RS09955

3. 3-methylbutanoyl-ACPmalonyl-[acyl-carrier-protein] C-acyltransferase (decarboxylating) (3OAS3M4), EC 2.3.1.41
   3-methylbutanoyl-ACP,isovaleryl-ACP + H+ + Malonyl-[acyl-carrier protein] -> 5-methyl-3-oxo-hexanoyl-ACP + acyl carrier protein + CO2  (cytosol)
   Genes: ECP03023081_RS09965 and ECP03023081_RS09945

4. 5-methyl-3-oxo-hexanoyl-ACPNADP+ oxidoreductase (3OAR5M6), EC 1.1.1.100
   5-methyl-3-oxo-hexanoyl-ACP + H+ + NADPH <-> 5-methyl-3-hydroxy-hexanoyl-ACP + NADP+  (cytosol)
   Genes: ECP03023081_RS09955 or ECP03023081_RS01560

5. 5-methyl-3-hydroxy-hexanoyl-ACP hydro-lyase (3HAD5M6), EC 4.2.1.59
   5-methyl-3-hydroxy-hexanoyl-ACP -> 5-methyl-trans-hex-2-enoyl-ACP + H2O  (cytosol)

6. 5-methyl-trans-hex-2-enoyl-ACPNAD+ oxidoreductase (A-specific) (EAR5M6x), EC 1.3.1.9
   5-methyl-trans-hex-2-enoyl-ACP + H+ + NADH -> 5-methyl-hexanoyl-ACP + NAD+  (cytosol)
   Genes: ECP03023081_RS10885

7. 5-methyl-hexanoyl-ACPmalonyl-[acyl-carrier-protein] C-acyltransferase (decarboxylating) (3OAS5M6), EC 2.3.1.41
   5-methyl-hexanoyl-ACP + H+ + Malonyl-[acyl-carrier protein] -> 7-methyl-3-oxo-octanoyl-ACP + acyl carrier protein + CO2  (cytosol)
   Genes: ECP03023081_RS09965 and ECP03023081_RS09945

8. 7-methyl-3-oxo-octanoyl-ACPNADP+ oxidoreductase (3OAR7M8), EC 1.1.1.100
   7-methyl-3-oxo-octanoyl-ACP + H+ + NADPH <-> 7-methyl-3-hydroxy-octanoyl-ACP + NADP+  (cytosol)
   Genes: ECP03023081_RS09955 or ECP03023081_RS01560

9. 7-methyl-3-hydroxy-octanoyl-ACP hydro-lyase (3HAD7M8), EC 4.2.1.59
   7-methyl-3-hydroxy-octanoyl-ACP -> 7-methyl-trans-oct-2-enoyl-ACP + H2O  (cytosol)

10. 7-methyl-trans-oct-2-enoyl-ACPNAD+ oxidoreductase (A-specific) (EAR7M8x), EC 1.3.1.9
   7-methyl-trans-oct-2-enoyl-ACP + H+ + NADH -> 7-methyl-octanoyl-ACP + NAD+  (cytosol)
   Genes: ECP03023081_RS10885

11. 7-methyl-octanoyl-ACPmalonyl-[acyl-carrier-protein] C-acyltransferase (decarboxylating) (3OAS7M8), EC 2.3.1.41
   7-methyl-octanoyl-ACP + H+ + Malonyl-[acyl-carrier protein] -> 9-methyl-3-oxo-decanoyl-ACP + acyl carrier protein + CO2  (cytosol)
   Genes: ECP03023081_RS09965 and ECP03023081_RS09945

12. 9-methyl-3-oxo-decanoyl-ACPNADP+ oxidoreductase (3OAR9M10), EC 1.1.1.100
   9-methyl-3-oxo-decanoyl-ACP + H+ + NADPH <-> 9-methyl-3-hydroxy-decanoyl-ACP + NADP+  (cytosol)
   Genes: ECP03023081_RS01560 or ECP03023081_RS09955

13. 9-methyl-3-hydroxy-decanoyl-ACP hydro-lyase (3HAD9M10), EC 4.2.1.59
   9-methyl-3-hydroxy-decanoyl-ACP -> 9-methyl-trans-dec-2-enoyl-ACP + H2O  (cytosol)

14. 9-methyl-trans-dec-2-enoyl-ACPNAD+ oxidoreductase (A-specific) (EAR9M10x), EC 1.3.1.9
   9-methyl-trans-dec-2-enoyl-ACP + H+ + NADH -> 9-methyl-decanoyl-ACP + NAD+  (cytosol)
   Genes: ECP03023081_RS10885

15. 9-methyl-decanoyl-ACPmalonyl-[acyl-carrier-protein] C-acyltransferase (decarboxylating) (3OAS9M10), EC 2.3.1.41
   9-methyl-decanoyl-ACP + H+ + Malonyl-[acyl-carrier protein] -> 11-methyl-3-oxo-dodecanoyl-ACP + acyl carrier protein + CO2  (cytosol)
   Genes: ECP03023081_RS09945 and ECP03023081_RS09965

16. 11-methyl-3-oxo-dodecanoyl-ACPNADP+ oxidoreductase (3OAR11M12), EC 1.1.1.100
   11-methyl-3-oxo-dodecanoyl-ACP + H+ + NADPH <-> 11-methyl-3-hydroxy-dodecanoyl-ACP + NADP+  (cytosol)
   Genes: ECP03023081_RS01560 or ECP03023081_RS09955

17. 11-methyl-3-hydroxy-dodecanoyl-ACP hydro-lyase (3HAD11M12), EC 4.2.1.59
   11-methyl-3-hydroxy-dodecanoyl-ACP -> 11-methyl-trans-dodec-2-enoyl-ACP + H2O  (cytosol)

18. 11-methyl-trans-dodec-2-enoyl-ACPNAD+ oxidoreductase (A-specific) (EAR11M12x), EC 1.3.1.9
   11-methyl-trans-dodec-2-enoyl-ACP + H+ + NADH -> 11-methyl-dodecanoyl-ACP + NAD+  (cytosol)
   Genes: ECP03023081_RS10885

19. 11-methyl-dodecanoyl-ACPmalonyl-[acyl-carrier-protein] C-acyltransferase (decarboxylating) (3OAS11M12), EC 2.3.1.41
   11-methyl-dodecanoyl-ACP + H+ + Malonyl-[acyl-carrier protein] -> 13-methyl-3-oxo-tetra-decanoyl-ACP + acyl carrier protein + CO2  (cytosol)
   Genes: ECP03023081_RS09965 and ECP03023081_RS09945

20. 13-methyl-3-oxo-tetra-decanoyl-ACPNADP+ oxidoreductase (3OAR13M14), EC 1.1.1.100
   13-methyl-3-oxo-tetra-decanoyl-ACP + H+ + NADPH <-> 13-methyl-3-hydroxy-tetra-decanoyl-ACP + NADP+  (cytosol)
   Genes: ECP03023081_RS09955 or ECP03023081_RS01560

21. 13-methyl-3-hydroxy-tetra-decanoyl-ACP hydro-lyase (3HAD13M14), EC 4.2.1.59
   13-methyl-3-hydroxy-tetra-decanoyl-ACP -> 13-methyl-trans-tetra-dec-2-enoyl-ACP + H2O  (cytosol)

22. 13-methyl-trans-tetra-dec-2-enoyl-ACPNAD+ oxidoreductase (A-specific) (EAR13M14x), EC 1.3.1.9
   13-methyl-trans-tetra-dec-2-enoyl-ACP + H+ + NADH -> 13-methyl-tetra-decanoyl-ACP + NAD+  (cytosol)
   Genes: ECP03023081_RS10885

23. 13-methyl-tetra-decanoyl-ACPmalonyl-[acyl-carrier-protein] C-acyltransferase (decarboxylating) (3OAS13M14), EC 2.3.1.41
   13-methyl-tetra-decanoyl-ACP + H+ + Malonyl-[acyl-carrier protein] -> 15-methyl-3-oxo-hexa-decanoyl-ACP + acyl carrier protein + CO2  (cytosol)
   Genes: ECP03023081_RS09965 and ECP03023081_RS09945

24. 15-methyl-3-oxo-hexa-decanoyl-ACPNADP+ oxidoreductase (3OAR15M16), EC 1.1.1.100
   15-methyl-3-oxo-hexa-decanoyl-ACP + H+ + NADPH <-> 15-methyl-3-hydroxy-hexa-decanoyl-ACP + NADP+  (cytosol)
   Genes: ECP03023081_RS01560 or ECP03023081_RS09955

25. 15-methyl-3-hydroxy-hexa-decanoyl-ACP hydro-lyase (3HAD15M16), EC 4.2.1.59
   15-methyl-3-hydroxy-hexa-decanoyl-ACP -> 15-methyl-trans-hexa-dec-2-enoyl-ACP + H2O  (cytosol)

26. 15-methyl-trans-hexa-dec-2-enoyl-ACPNAD+ oxidoreductase (A-specific) (EAR15M16x), EC 1.3.1.9
   15-methyl-trans-hexa-dec-2-enoyl-ACP + H+ + NADH -> 15-methyl-hexa-decanoyl-ACP + NAD+  (cytosol)
   Genes: ECP03023081_RS10885

27. 4-methyl-3-oxo-hexanoyl-ACPmalonyl-[acyl-carrier-protein] C-acyltransferase (decarboxylating) (3OAS4M3O6), EC 2.3.1.41
   2-methylbutanoyl-ACP,2-methylbutyryl-ACP + H+ + Malonyl-[acyl-carrier protein] -> 4-methyl-3-oxo-hexanoyl-ACP + acyl carrier protein + CO2  (cytosol)
   Genes: ECP03023081_RS09945 and ECP03023081_RS09965

28. 4-methyl-3-oxo-hexanoyl-ACPNADP+ oxidoreductase (3OAR4M6), EC 1.1.1.100
   4-methyl-3-oxo-hexanoyl-ACP + H+ + NADPH <-> 4-methyl-3-hydroxy-hexanoyl-ACP + NADP+  (cytosol)
   Genes: ECP03023081_RS01560 or ECP03023081_RS09955

29. 4-methyl-3-hydroxy-hexanoyl-ACP hydro-lyase (3HAD4M6), EC 4.2.1.59
   4-methyl-3-hydroxy-hexanoyl-ACP -> 4-methyl-trans-hex-2-enoyl-ACP + H2O  (cytosol)

30. 4-methyl-trans-hex-2-enoyl-ACPNAD+ oxidoreductase (A-specific) (EAR4M6x), EC 1.3.1.9
   4-methyl-trans-hex-2-enoyl-ACP + H+ + NADH -> 4-methyl-hexanoyl-ACP + NAD+  (cytosol)
   Genes: ECP03023081_RS10885

31. 4-methyl-hexanoyl-ACPmalonyl-[acyl-carrier-protein] C-acyltransferase (decarboxylating) (3OAS4M6), EC 2.3.1.41
   4-methyl-hexanoyl-ACP + H+ + Malonyl-[acyl-carrier protein] -> 6-methyl-3-oxo-octanoyl-ACP + acyl carrier protein + CO2  (cytosol)
   Genes: ECP03023081_RS09945 and ECP03023081_RS09965

32. 6-methyl-3-oxo-octanoyl-ACPNADP+ oxidoreductase (3OAR6M8), EC 1.1.1.100
   6-methyl-3-oxo-octanoyl-ACP + H+ + NADPH <-> 6-methyl-3-hydroxy-octanoyl-ACP + NADP+  (cytosol)
   Genes: ECP03023081_RS01560 or ECP03023081_RS09955

33. 6-methyl-3-hydroxy-octanoyl-ACP hydro-lyase (3HAD6M8), EC 4.2.1.59
   6-methyl-3-hydroxy-octanoyl-ACP -> 6-methyl-trans-oct-2-enoyl-ACP + H2O  (cytosol)

34. 6-methyl-trans-oct-2-enoyl-ACPNAD+ oxidoreductase (A-specific) (EAR6M8x), EC 1.3.1.9
   6-methyl-trans-oct-2-enoyl-ACP + H+ + NADH -> 6-methyl-octanoyl-ACP + NAD+  (cytosol)
   Genes: ECP03023081_RS10885

35. 6-methyl-octanoyl-ACPmalonyl-[acyl-carrier-protein] C-acyltransferase (decarboxylating) (3OAS6M8), EC 2.3.1.41
   6-methyl-octanoyl-ACP + H+ + Malonyl-[acyl-carrier protein] -> 8-methyl-3-oxo-decanoyl-ACP + acyl carrier protein + CO2  (cytosol)
   Genes: ECP03023081_RS09945 and ECP03023081_RS09965

36. 8-methyl-3-oxo-decanoyl-ACPNADP+ oxidoreductase (3OAR8M10), EC 1.1.1.100
   8-methyl-3-oxo-decanoyl-ACP + H+ + NADPH <-> 8-methyl-3-hydroxy-decanoyl-ACP + NADP+  (cytosol)
   Genes: ECP03023081_RS01560 or ECP03023081_RS09955

37. 8-methyl-3-hydroxy-decanoyl-ACP hydro-lyase (3HAD8M10), EC 4.2.1.59
   8-methyl-3-hydroxy-decanoyl-ACP -> 8-methyl-trans-dec-2-enoyl-ACP + H2O  (cytosol)

38. 8-methyl-trans-dec-2-enoyl-ACPNAD+ oxidoreductase (A-specific) (EAR8M10x), EC 1.3.1.9
   8-methyl-trans-dec-2-enoyl-ACP + H+ + NADH -> 8-methyl-decanoyl-ACP + NAD+  (cytosol)
   Genes: ECP03023081_RS10885

39. 8-methyl-decanoyl-ACPmalonyl-[acyl-carrier-protein] C-acyltransferase (decarboxylating) (3OAS8M10), EC 2.3.1.41
   8-methyl-decanoyl-ACP + H+ + Malonyl-[acyl-carrier protein] -> 10-methyl-3-oxo-dodecanoyl-ACP + acyl carrier protein + CO2  (cytosol)
   Genes: ECP03023081_RS09965 and ECP03023081_RS09945

40. 10-methyl-3-oxo-dodecanoyl-ACPNADP+ oxidoreductase (3OAR10M12), EC 1.1.1.100
   10-methyl-3-oxo-dodecanoyl-ACP + H+ + NADPH <-> 10-methyl-3-hydroxy-dodecanoyl-ACP + NADP+  (cytosol)
   Genes: ECP03023081_RS01560 or ECP03023081_RS09955

41. 10-methyl-3-hydroxy-dodecanoyl-ACP hydro-lyase (3HAD10M12), EC 4.2.1.59
   10-methyl-3-hydroxy-dodecanoyl-ACP -> 10-methyl-trans-dodec-2-enoyl-ACP + H2O  (cytosol)

42. 10-methyl-trans-dodec-2-enoyl-ACPNAD+ oxidoreductase (A-specific) (EAR10M12x), EC 1.3.1.9
   10-methyl-trans-dodec-2-enoyl-ACP + H+ + NADH -> 10-methyl-dodecanoyl-ACP + NAD+  (cytosol)
   Genes: ECP03023081_RS10885

43. 10-methyl-dodecanoyl-ACPmalonyl-[acyl-carrier-protein] C-acyltransferase (decarboxylating) (3OAS10M12), EC 2.3.1.41
   10-methyl-dodecanoyl-ACP + H+ + Malonyl-[acyl-carrier protein] -> 12-methyl-3-oxo-tetra-decanoyl-ACP + acyl carrier protein + CO2  (cytosol)
   Genes: ECP03023081_RS09965 and ECP03023081_RS09945

44. 12-methyl-3-oxo-tetra-decanoyl-ACPNADP+ oxidoreductase (3OAR12M14), EC 1.1.1.100
   12-methyl-3-oxo-tetra-decanoyl-ACP + H+ + NADPH <-> 12-methyl-3-hydroxy-tetra-decanoyl-ACP + NADP+  (cytosol)
   Genes: ECP03023081_RS09955 or ECP03023081_RS01560

45. 12-methyl-3-hydroxy-tetra-decanoyl-ACP hydro-lyase (3HAD12M14), EC 4.2.1.59
   12-methyl-3-hydroxy-tetra-decanoyl-ACP -> 12-methyl-trans-tetra-dec-2-enoyl-ACP + H2O  (cytosol)

46. 12-methyl-trans-tetra-dec-2-enoyl-ACPNAD+ oxidoreductase (A-specific) (EAR12M14x), EC 1.3.1.9
   12-methyl-trans-tetra-dec-2-enoyl-ACP + H+ + NADH -> 12-methyl-tetra-decanoyl-ACP + NAD+  (cytosol)
   Genes: ECP03023081_RS10885

47. 12-methyl-tetra-decanoyl-ACPmalonyl-[acyl-carrier-protein] C-acyltransferase (decarboxylating) (3OAS12M14), EC 2.3.1.41
   12-methyl-tetra-decanoyl-ACP + H+ + Malonyl-[acyl-carrier protein] -> 14-methyl-3-oxo-hexa-decanoyl-ACP + acyl carrier protein + CO2  (cytosol)
   Genes: ECP03023081_RS09965 and ECP03023081_RS09945

48. 14-methyl-3-oxo-hexa-decanoyl-ACPNADP+ oxidoreductase (3OAR14M16), EC 1.1.1.100
   14-methyl-3-oxo-hexa-decanoyl-ACP + H+ + NADPH <-> 14-methyl-3-hydroxy-hexa-decanoyl-ACP + NADP+  (cytosol)
   Genes: ECP03023081_RS09955 or ECP03023081_RS01560

49. 14-methyl-3-hydroxy-hexa-decanoyl-ACP hydro-lyase (3HAD14M16), EC 4.2.1.59
   14-methyl-3-hydroxy-hexa-decanoyl-ACP -> 14-methyl-trans-hexa-dec-2-enoyl-ACP + H2O  (cytosol)

50. 14-methyl-trans-hexa-dec-2-enoyl-ACPNAD+ oxidoreductase (A-specific) (EAR14M16x), EC 1.3.1.9
   14-methyl-trans-hexa-dec-2-enoyl-ACP + H+ + NADH -> 14-methyl-hexa-decanoyl-ACP + NAD+  (cytosol)
   Genes: ECP03023081_RS10885

51. 10-methyl-trans-undec-2-enoyl-ACPNAD+ oxidoreductase (A-specific) (EAR10M11x), EC 1.3.1.9
   10-methyl-trans-undec-2-enoyl-ACP + H+ + NADH -> 10-methyl-undecanoyl-ACP + NAD+  (cytosol)
   Genes: ECP03023081_RS10885

52. 10-methyl-undecanoyl-ACPmalonyl-[acyl-carrier-protein] C-acyltransferase (decarboxylating) (3OAS10M11), EC 2.3.1.41
   10-methyl-undecanoyl-ACP + H+ + Malonyl-[acyl-carrier protein] -> 12-methyl-3-oxo-tridecanoyl-ACP + acyl carrier protein + CO2  (cytosol)
   Genes: ECP03023081_RS09965 and ECP03023081_RS09945

53. 12-methyl-3-oxo-tridecanoyl-ACPNADP+ oxidoreductase (3OAR12M13), EC 1.1.1.100
   12-methyl-3-oxo-tridecanoyl-ACP + H+ + NADPH <-> 12-methyl-3-hydroxy-tridecanoyl-ACP + NADP+  (cytosol)
   Genes: ECP03023081_RS09955 or ECP03023081_RS01560

54. 12-methyl-trans-tridec-2-enoyl-ACPNAD+ oxidoreductase (A-specific) (EAR12M13x), EC 1.3.1.9
   12-methyl-trans-tridec-2-enoyl-ACP + H+ + NADH -> 12-methyl-tridecanoyl-ACP + NAD+  (cytosol)
   Genes: ECP03023081_RS10885

55. 12-methyl-tridecanoyl-ACPmalonyl-[acyl-carrier-protein] C-acyltransferase (decarboxylating) (3OAS12M13), EC 2.3.1.41
   12-methyl-tridecanoyl-ACP + H+ + Malonyl-[acyl-carrier protein] -> 14-methyl-3-oxo-pentadecanoyl-ACP + acyl carrier protein + CO2  (cytosol)
   Genes: ECP03023081_RS09945 and ECP03023081_RS09965

56. 14-methyl-3-oxo-pentadecanoyl-ACPNADP+ oxidoreductase (3OAR14M15), EC 1.1.1.100
   14-methyl-3-oxo-pentadecanoyl-ACP + H+ + NADPH <-> 14-methyl-3-hydroxy-pentadecanoyl-ACP + NADP+  (cytosol)
   Genes: ECP03023081_RS09955 or ECP03023081_RS01560

57. 14-methyl-trans-pentadec-2-enoyl-ACPNAD+ oxidoreductase (A-specific) (EAR14M15x), EC 1.3.1.9
   14-methyl-trans-pentadec-2-enoyl-ACP + H+ + NADH -> 14-methyl-pentadecanoyl-ACP + NAD+  (cytosol)
   Genes: ECP03023081_RS10885

58. 4-methyl-trans-pent-2-enoyl-ACPNAD+ oxidoreductase (A-specific) (EAR4M5x), EC 1.3.1.9
   4-methyl-trans-pent-2-enoyl-ACP + H+ + NADH -> 4-methyl-pentanoyl-ACP + NAD+  (cytosol)
   Genes: ECP03023081_RS10885

59. 4-methyl-pentanoyl-ACPmalonyl-[acyl-carrier-protein] C-acyltransferase (decarboxylating) (3OAS4M5), EC 2.3.1.41
   4-methyl-pentanoyl-ACP + H+ + Malonyl-[acyl-carrier protein] -> 6-methyl-3-oxo-heptanoyl-ACP + acyl carrier protein + CO2  (cytosol)
   Genes: ECP03023081_RS09945 and ECP03023081_RS09965

60. 6-methyl-3-oxo-heptanoyl-ACPNADP+ oxidoreductase (3OAR6M7), EC 1.1.1.100
   6-methyl-3-oxo-heptanoyl-ACP + H+ + NADPH <-> 6-methyl-3-hydroxy-heptanoyl-ACP + NADP+  (cytosol)
   Genes: ECP03023081_RS01560 or ECP03023081_RS09955

61. 6-methyl-trans-hept-2-enoyl-ACPNAD+ oxidoreductase (A-specific) (EAR6M7x), EC 1.3.1.9
   6-methyl-trans-hept-2-enoyl-ACP + H+ + NADH -> 6-methyl-heptanoyl-ACP + NAD+  (cytosol)
   Genes: ECP03023081_RS10885

62. 6-methyl-heptanoyl-ACPmalonyl-[acyl-carrier-protein] C-acyltransferase (decarboxylating) (3OAS6M7), EC 2.3.1.41
   6-methyl-heptanoyl-ACP + H+ + Malonyl-[acyl-carrier protein] -> 8-methyl-3-oxo-nonanoyl-ACP + acyl carrier protein + CO2  (cytosol)
   Genes: ECP03023081_RS09965 and ECP03023081_RS09945

63. 8-methyl-3-oxo-nonanoyl-ACPNADP+ oxidoreductase (3OAR8M9), EC 1.1.1.100
   8-methyl-3-oxo-nonanoyl-ACP + H+ + NADPH <-> 8-methyl-3-hydroxy-nonanoyl-ACP + NADP+  (cytosol)
   Genes: ECP03023081_RS01560 or ECP03023081_RS09955

64. 8-methyl-trans-non-2-enoyl-ACPNAD+ oxidoreductase (A-specific) (EAR8M9x), EC 1.3.1.9
   8-methyl-trans-non-2-enoyl-ACP + H+ + NADH -> 8-methyl-nonanoyl-ACP + NAD+  (cytosol)
   Genes: ECP03023081_RS10885

65. 8-methyl-nonanoyl-ACPmalonyl-[acyl-carrier-protein] C-acyltransferase (decarboxylating) (3OAS8M9), EC 2.3.1.41
   8-methyl-nonanoyl-ACP + H+ + Malonyl-[acyl-carrier protein] -> 10-methyl-3-oxo-undecanoyl-ACP + acyl carrier protein + CO2  (cytosol)
   Genes: ECP03023081_RS09965 and ECP03023081_RS09945

66. 10-methyl-3-oxo-undecanoyl-ACPNADP+ oxidoreductase (3OAR10M11), EC 1.1.1.100
   10-methyl-3-oxo-undecanoyl-ACP + H+ + NADPH <-> 10-methyl-3-hydroxy-undecanoyl-ACP + NADP+  (cytosol)
   Genes: ECP03023081_RS09955 or ECP03023081_RS01560

67. 3-hydroxyacyl-CoA dehydratase (3-hydroxyisobutyryl-CoA) (ECOAH12), EC 4.2.1.17
   2-Methylprop-2-enoyl-CoA + H2O -> (S)-3-Hydroxyisobutyryl-CoA  (cytosol)
   Genes: ECP03023081_RS24155 or ECP03023081_RS16440

68. 3-hydroxyacyl-CoA ((R)-3-hydroxybutanoyl-CoA) (ECOAH1R), EC 4.2.1.55
   (R)-3-hydroxybutanoyl-CoA(4-) <-> crotonoyl-CoA(4-) + H2O  (cytosol)
   Genes: ECP03023081_RS01550

69. 3-hydroxyacyl-CoA dehydratase (3-hydroxybutanoyl-CoA) (ECOAH1), EC 4.2.1.17
   (S)-3-hydroxybutanoyl-CoA(4-) <-> crotonoyl-CoA(4-) + H2O  (cytosol)
   Genes: ECP03023081_RS24155 or ECP03023081_RS16440

70. 2-Methylprop-2-enoyl-CoA (2-Methylbut-2-enoyl-CoA) (ECOAH9), EC 4.2.1.17
   2-methylcrotonoyl-CoA(4-) + H2O <-> (2S,3S)-3-hydroxy-2-methylbutanoyl-CoA(4-)  (cytosol)
   Genes: ECP03023081_RS16440 or ECP03023081_RS24155

71. 3-hydroxyacyl-CoA dehydrogenase (2-Methylacetoacetyl-CoA) (HACD9), EC 1.1.1.35
   (2S,3S)-3-hydroxy-2-methylbutanoyl-CoA(4-) + NAD+ <-> 2-methylacetoacetyl-CoA(4-) + H+ + NADH  (cytosol)
   Genes: unknown gene and (ECP03023081_RS16440 or ECP03023081_RS24155)

72. Fatty-Acid- Coenzyme A Ligase (Tetradecanoate) (FACOAL140i), EC 6.2.1.3
   ATP + CoA + tetradecanoate (n-C14:0) -> AMP + Diphosphate + Tetradecanoyl-CoA (n-C14:0CoA)  (cytosol)
   Genes: ECP03023081_RS13470

73. C160 Fatty Acid Activation (FACOAL160i), EC 6.2.1.3
   ATP + CoA + Hexadecanoate (n-C16:0) -> AMP + Palmitoyl-CoA (n-C16:0CoA) + Diphosphate  (cytosol)
   Genes: ECP03023081_RS13470

74. Fatty-Acid- Coenzyme A Ligase (Hexadecenoate) (FACOAL161)
   ATP + CoA + Hexadecenoate (n-C16:1) <-> AMP + Hexadecenoyl-CoA (n-C16:1CoA) + Diphosphate  (cytosol)
   Genes: ECP03023081_RS13470

75. C180 Fatty Acid Activation (FACOAL180i), EC 6.2.1.3
   ATP + CoA + octadecanoate (n-C18:0) -> AMP + Diphosphate + Stearoyl-CoA (n-C18:0CoA)  (cytosol)
   Genes: ECP03023081_RS13470

76. C181 Fatty Acid Activation (FACOAL181i), EC 6.2.1.3
   ATP + CoA + octadecenoate (n-C18:1) -> AMP + Octadecenoyl-CoA (n-C18:1CoA) + Diphosphate  (cytosol)
   Genes: ECP03023081_RS13470

77. fatty-acid--CoA ligase (ANTEISO15) (FACOALAI15), EC 6.2.1.3
   ATP + CoA + Fatty acid (Anteiso-C15:0) <-> fa4coa,Anteiso-C15:0 CoA Anteisopentadecanoyl-CoA + AMP + Diphosphate  (cytosol)
   Genes: ECP03023081_RS13470

78. fatty-acid--CoA ligase (ANTEISO17) (FACOALAI17), EC 6.2.1.3
   ATP + CoA + Fatty acid (Anteiso-C17:0) <-> fa12coa,Anteiso-C17:0 CoA Anteisoheptadecanoyl-CoA + AMP + Diphosphate  (cytosol)
   Genes: ECP03023081_RS13470

79. fatty-acid--CoA ligase (ISO14) (FACOALI14), EC 6.2.1.3
   ATP + CoA + Fatty acid (Iso-C14:0) <-> AMP + fa1coa,Iso-C14:0 CoA Isotetradecanoyl-CoA + Diphosphate  (cytosol)
   Genes: ECP03023081_RS13470

80. fatty-acid--CoA ligase (ISO15) (FACOALI15), EC 6.2.1.3
   ATP + CoA + Fatty acid (Iso-C15:0) <-> AMP + fa3coa,Iso-C15:0 CoA Isopentadecanoyl-CoA + Diphosphate  (cytosol)
   Genes: ECP03023081_RS13470

81. fatty-acid--CoA ligase (ISO16) (FACOALI16), EC 6.2.1.3
   ATP + CoA + Fatty acid (iso-C16:0) <-> AMP + fa6coa,Iso-C16:0 CoA Isohexadecanoyl-CoA + Diphosphate  (cytosol)
   Genes: ECP03023081_RS13470

82. fatty-acid--CoA ligase (ISO17) (FACOALI17), EC 6.2.1.3
   ATP + CoA + Fatty acid (Iso-C17:0) <-> AMP + fa11coa, Iso-C17:0 CoA Isoheptadecanoyl-CoA + Diphosphate  (cytosol)
   Genes: ECP03023081_RS13470

83. 3-hydroxyacyl-CoA dehydrogenase (acetoacetyl-CoA) (HACD1), EC 1.1.1.35
   Acetoacetyl-CoA + H+ + NADH <-> (S)-3-hydroxybutanoyl-CoA(4-) + NAD+  (cytosol)
   Genes: unknown gene and (ECP03023081_RS16440 or ECP03023081_RS24155)

84. 3-hydroxyacyl-CoA dehydrogenase (3-oxohexanoyl-CoA) (HACD2), EC 1.1.1.35
   3-Oxohexanoyl-CoA + H+ + NADH <-> (S)-3-Hydroxyhexanoyl-CoA + NAD+  (cytosol)
   Genes: (ECP03023081_RS16440 or ECP03023081_RS24155) and unknown gene

85. 3-hydroxyacyl-CoA dehydrogenase (3-oxooctanoyl-CoA) (HACD3), EC 1.1.1.35
   3-Oxooctanoyl-CoA + H+ + NADH <-> (S)-3-Hydroxyoctanoyl-CoA + NAD+  (cytosol)
   Genes: (ECP03023081_RS16440 or ECP03023081_RS24155) and unknown gene

86. 3-hydroxyacyl-CoA dehydratase (3-hydroxyoctanoyl-CoA) (ECOAH3), EC 4.2.1.17
   (S)-3-Hydroxyoctanoyl-CoA <-> H2O + trans-Oct-2-enoyl-CoA  (cytosol)
   Genes: ECP03023081_RS24155 or ECP03023081_RS16440

87. 3-hydroxyacyl-CoA dehydrogenase (3-oxodecanoyl-CoA) (HACD4), EC 1.1.1.35
   3-Oxodecanoyl-CoA + H+ + NADH <-> (S)-3-Hydroxydecanoyl-CoA + NAD+  (cytosol)
   Genes: (ECP03023081_RS24155 or ECP03023081_RS16440) and unknown gene

88. 3-hydroxyacyl-CoA dehydratase (3-hydroxydecanoyl-CoA) (ECOAH4), EC 4.2.1.17
   (S)-3-Hydroxydecanoyl-CoA <-> trans-Dec-2-enoyl-CoA + H2O  (cytosol)
   Genes: ECP03023081_RS24155 or ECP03023081_RS16440

89. 3-hydroxyacyl-CoA dehydrogenase (3-oxododecanoyl-CoA) (HACD5), EC 1.1.1.35
   3-Oxododecanoyl-CoA + H+ + NADH <-> (S)-3-Hydroxydodecanoyl-CoA + NAD+  (cytosol)
   Genes: (ECP03023081_RS24155 or ECP03023081_RS16440) and unknown gene

90. 3-hydroxyacyl-CoA dehydratase (3-hydroxydodecanoyl-CoA) (ECOAH5), EC 4.2.1.17
   (S)-3-Hydroxydodecanoyl-CoA <-> trans-Dodec-2-enoyl-CoA + H2O  (cytosol)
   Genes: ECP03023081_RS16440 or ECP03023081_RS24155

91. 3-hydroxyacyl-CoA dehydrogenase (3-oxotetradecanoyl-CoA) (HACD6), EC 1.1.1.35
   3-Oxotetradecanoyl-CoA + H+ + NADH <-> (S)-3-Hydroxytetradecanoyl-CoA + NAD+  (cytosol)
   Genes: (ECP03023081_RS16440 or ECP03023081_RS24155) and unknown gene

92. 3-hydroxyacyl-CoA dehydratase (3-hydroxytetradecanoyl-CoA) (ECOAH6), EC 4.2.1.17
   (S)-3-Hydroxytetradecanoyl-CoA <-> H2O + trans-Tetradec-2-enoyl-CoA  (cytosol)
   Genes: ECP03023081_RS16440 or ECP03023081_RS24155

93. 3-hydroxyacyl-CoA dehydrogenase (3-oxohexadecanoyl-CoA) (HACD7), EC 1.1.1.35
   3-oxopalmitoyl-CoA(4-) + H+ + NADH <-> (S)-3-Hydroxyhexadecanoyl-CoA + NAD+  (cytosol)
   Genes: (ECP03023081_RS24155 or ECP03023081_RS16440) and unknown gene

94. 3-hydroxyacyl-CoA dehydratase (3-hydroxyhexadecanoyl-CoA) (ECOAH7), EC 4.2.1.17
   (S)-3-Hydroxyhexadecanoyl-CoA <-> H2O + trans-Hexadec-2-enoyl-CoA  (cytosol)
   Genes: ECP03023081_RS16440 or ECP03023081_RS24155

95. 3-hydroxyadipyl-CoA dehydrogenase (NADH) (HADPCOADH3), EC 1.1.1.35
   (3S)-3-Hydroxyadipyl-CoA + NAD+ -> H+ + NADH + 3-Oxoadipyl-CoA  (cytosol)
   Genes: unknown gene and (ECP03023081_RS16440 or ECP03023081_RS24155)

96. beta-ketoacyl-ACP synthase (KAS14), EC 2.3.1.41
   Acetyl-ACP + H+ + Malonyl-[acyl-carrier protein] -> acyl carrier protein + Acetoacetyl-ACP + CO2  (cytosol)
   Genes: (ECP03023081_RS09965 and ECP03023081_RS09945) or ECP03023081_RS16355

97. 3-oxoacyl-[acyl-carrier-protein] reductase (n-C4:0) (3OAR40), EC 1.1.1.100
   Acetoacetyl-ACP + H+ + NADPH <-> (3R)-3-Hydroxyacyl-[acyl-carrier protein] + NADP+  (cytosol)
   Genes: ECP03023081_RS01560 or ECP03023081_RS09955

98. 3-hydroxyacyl-[acyl-carrier-protein] dehydratase (n-C4:0) (3HAD40), EC 4.2.1.59
   (3R)-3-Hydroxyacyl-[acyl-carrier protein] -> But-2-enoyl-[acyl-carrier protein] + H2O  (cytosol)

99. enoyl-[acyl-carrier-protein] reductase (NADH) (n-C4:0) (EAR40x), EC 1.3.1.9
   But-2-enoyl-[acyl-carrier protein] + H+ + NADH -> Butyryl-ACP (n-C4:0ACP) + NAD+  (cytosol)
   Genes: ECP03023081_RS10885

100. 3-oxoacyl-[acyl-carrier-protein] synthase (n-C6:0) (3OAS60), EC 2.3.1.41
   Butyryl-ACP (n-C4:0ACP) + H+ + Malonyl-[acyl-carrier protein] -> 3-Oxohexanoyl-[acyl-carrier protein] + acyl carrier protein + CO2  (cytosol)
   Genes: (ECP03023081_RS09945 and ECP03023081_RS09965) or ECP03023081_RS16355

101. 3-oxoacyl-[acyl-carrier-protein] reductase (n-C6:0) (3OAR60), EC 1.1.1.100
   3-Oxohexanoyl-[acyl-carrier protein] + H+ + NADPH <-> (R)-3-Hydroxyhexanoyl-[acyl-carrier protein] + NADP+  (cytosol)
   Genes: ECP03023081_RS01560 or ECP03023081_RS09955

102. 3-hydroxyacyl-[acyl-carrier-protein] dehydratase (n-C6:0) (3HAD60), EC 4.2.1.59
   (R)-3-Hydroxyhexanoyl-[acyl-carrier protein] -> H2O + trans-Hex-2-enoyl-[acyl-carrier protein]  (cytosol)

103. enoyl-[acyl-carrier-protein] reductase (NADH) (n-C6:0) (EAR60x), EC 1.3.1.9
   H+ + NADH + trans-Hex-2-enoyl-[acyl-carrier protein] -> Hexanoyl-ACP (n-C6:0ACP) + NAD+  (cytosol)
   Genes: ECP03023081_RS10885

104. 3-oxoacyl-[acyl-carrier-protein] synthase (n-C8:0) (3OAS80), EC 2.3.1.41
   H+ + Hexanoyl-ACP (n-C6:0ACP) + Malonyl-[acyl-carrier protein] -> 3-Oxooctanoyl-[acyl-carrier protein] + acyl carrier protein + CO2  (cytosol)
   Genes: (ECP03023081_RS09945 and ECP03023081_RS09965) or ECP03023081_RS16355

105. 3-oxoacyl-[acyl-carrier-protein] reductase (n-C8:0) (3OAR80), EC 1.1.1.100
   3-Oxooctanoyl-[acyl-carrier protein] + H+ + NADPH <-> (R)-3-Hydroxyoctanoyl-[acyl-carrier protein] + NADP+  (cytosol)
   Genes: ECP03023081_RS09955 or ECP03023081_RS01560

106. 3-hydroxyacyl-[acyl-carrier-protein] dehydratase (n-C8:0) (3HAD80), EC 4.2.1.59
   (R)-3-Hydroxyoctanoyl-[acyl-carrier protein] -> H2O + trans-Oct-2-enoyl-[acyl-carrier protein]  (cytosol)

107. enoyl-[acyl-carrier-protein] reductase (NADH) (n-C8:0) (EAR80x), EC 1.3.1.9
   H+ + NADH + trans-Oct-2-enoyl-[acyl-carrier protein] -> NAD+ + Octanoyl-ACP (n-C8:0ACP)  (cytosol)
   Genes: ECP03023081_RS10885

108. 3-oxoacyl-[acyl-carrier-protein] synthase (n-C10:0) (3OAS100), EC 2.3.1.41
   H+ + Malonyl-[acyl-carrier protein] + Octanoyl-ACP (n-C8:0ACP) -> 3-Oxodecanoyl-[acyl-carrier protein] + acyl carrier protein + CO2  (cytosol)
   Genes: (ECP03023081_RS09945 and ECP03023081_RS09965) or ECP03023081_RS16355

109. 3-oxoacyl-[acyl-carrier-protein] reductase (n-C10:0) (3OAR100), EC 1.1.1.100
   3-Oxodecanoyl-[acyl-carrier protein] + H+ + NADPH <-> (R)-3-Hydroxydecanoyl-[acyl-carrier protein] + NADP+  (cytosol)
   Genes: ECP03023081_RS09955 or ECP03023081_RS01560

110. 3-hydroxyacyl-[acyl-carrier-protein] dehydratase (n-C10:0) (3HAD100), EC 4.2.1.59
   (R)-3-Hydroxydecanoyl-[acyl-carrier protein] -> H2O + trans-Dec-2-enoyl-[acyl-carrier protein]  (cytosol)

111. enoyl-[acyl-carrier-protein] reductase (NADH) (n-C10:0) (EAR100x), EC 1.3.1.9
   H+ + NADH + trans-Dec-2-enoyl-[acyl-carrier protein] -> Decanoyl-ACP (n-C10:0ACP) + NAD+  (cytosol)
   Genes: ECP03023081_RS10885

112. 3-oxoacyl-[acyl-carrier-protein] synthase (n-C12:0) (3OAS120), EC 2.3.1.41
   Decanoyl-ACP (n-C10:0ACP) + H+ + Malonyl-[acyl-carrier protein] -> 3-Oxododecanoyl-[acyl-carrier protein] + acyl carrier protein + CO2  (cytosol)
   Genes: (ECP03023081_RS09945 and ECP03023081_RS09965) or ECP03023081_RS16355

113. 3-oxoacyl-[acyl-carrier-protein] reductase (n-C12:0) (3OAR120), EC 1.1.1.100
   3-Oxododecanoyl-[acyl-carrier protein] + H+ + NADPH <-> (R)-3-Hydroxydodecanoyl-[acyl-carrier protein] + NADP+  (cytosol)
   Genes: ECP03023081_RS09955 or ECP03023081_RS01560

114. 3-hydroxyacyl-[acyl-carrier-protein] dehydratase (n-C12:0) (3HAD120), EC 4.2.1.59
   (R)-3-Hydroxydodecanoyl-[acyl-carrier protein] -> H2O + trans-Dodec-2-enoyl-[acyl-carrier protein]  (cytosol)

115. enoyl-[acyl-carrier-protein] reductase (NADH) (n-C12:0) (EAR120x), EC 1.3.1.9
   H+ + NADH + trans-Dodec-2-enoyl-[acyl-carrier protein] -> Dodecanoyl-ACP (n-C12:0ACP) + NAD+  (cytosol)
   Genes: ECP03023081_RS10885

116. 3-oxoacyl-[acyl-carrier-protein] synthase (n-C14:0) (3OAS140), EC 2.3.1.41
   Dodecanoyl-ACP (n-C12:0ACP) + H+ + Malonyl-[acyl-carrier protein] -> 3-Oxotetradecanoyl-[acyl-carrier protein] + acyl carrier protein + CO2  (cytosol)
   Genes: (ECP03023081_RS09945 and ECP03023081_RS09965) or ECP03023081_RS16355

117. 3-oxoacyl-[acyl-carrier-protein] reductase (n-C14:0) (3OAR140), EC 1.1.1.100
   3-Oxotetradecanoyl-[acyl-carrier protein] + H+ + NADPH <-> (R)-3-Hydroxytetradecanoyl-[acyl-carrier protein] + NADP+  (cytosol)
   Genes: ECP03023081_RS01560 or ECP03023081_RS09955

118. 3-hydroxyacyl-[acyl-carrier-protein] dehydratase (n-C14:0) (3HAD140), EC 4.2.1.59
   (R)-3-Hydroxytetradecanoyl-[acyl-carrier protein] -> H2O + trans-Tetradec-2-enoyl-[acyl-carrier protein]  (cytosol)

119. enoyl-[acyl-carrier-protein] reductase (NADH) (n-C14:0) (EAR140x), EC 1.3.1.9
   H+ + NADH + trans-Tetradec-2-enoyl-[acyl-carrier protein] -> Myristoyl-ACP (n-C14:0ACP) + NAD+  (cytosol)
   Genes: ECP03023081_RS10885

120. 3-oxoacyl-[acyl-carrier-protein] synthase (n-C16:0) (3OAS160), EC 2.3.1.41
   H+ + Malonyl-[acyl-carrier protein] + Myristoyl-ACP (n-C14:0ACP) -> 3-Oxohexadecanoyl-[acyl-carrier protein] + acyl carrier protein + CO2  (cytosol)
   Genes: (ECP03023081_RS09945 and ECP03023081_RS09965) or ECP03023081_RS16355

121. 3-oxoacyl-[acyl-carrier-protein] reductase (n-C16:0) (3OAR160), EC 1.1.1.100
   3-Oxohexadecanoyl-[acyl-carrier protein] + H+ + NADPH <-> R-3-hydroxypalmitoyl-[acyl-carrier protein] + NADP+  (cytosol)
   Genes: ECP03023081_RS09955 or ECP03023081_RS01560

122. 3-hydroxyacyl-[acyl-carrier-protein] dehydratase (n-C16:0) (3HAD160), EC 4.2.1.59
   R-3-hydroxypalmitoyl-[acyl-carrier protein] -> H2O + trans-Hexadec-2-enoyl-[acyl-carrier protein]  (cytosol)

123. enoyl-[acyl-carrier-protein] reductase (NADH) (n-C16:0) (EAR160x), EC 1.3.1.9
   H+ + NADH + trans-Hexadec-2-enoyl-[acyl-carrier protein] -> NAD+ + Palmitoyl-ACP (n-C16:0ACP)  (cytosol)
   Genes: ECP03023081_RS10885

124. 3-oxoacyl-[acyl-carrier-protein] synthase (n-C18:0) (3OAS180), EC 2.3.1.41
   H+ + Malonyl-[acyl-carrier protein] + Palmitoyl-ACP (n-C16:0ACP) -> 3-Oxooctadecanoyl-[acyl-carrier protein] + acyl carrier protein + CO2  (cytosol)
   Genes: ECP03023081_RS09965 and ECP03023081_RS09945

125. 3-oxoacyl-[acyl-carrier-protein] reductase (n-C18:0) (3OAR180), EC 1.1.1.100
   3-Oxooctadecanoyl-[acyl-carrier protein] + H+ + NADPH <-> (R)-3-Hydroxyoctadecanoyl-[acyl-carrier protein] + NADP+  (cytosol)
   Genes: ECP03023081_RS09955 or ECP03023081_RS01560

126. 3-hydroxyacyl-[acyl-carrier-protein] dehydratase (n-C18:0) (3HAD180), EC 4.2.1.59
   (R)-3-Hydroxyoctadecanoyl-[acyl-carrier protein] -> H2O + trans-octadec-2-enoyl-[acyl-carrier protein]  (cytosol)

127. enoyl-[acyl-carrier-protein] reductase (NADH) (n-C18:0) (EAR180x), EC 1.3.1.9
   H+ + NADH + trans-octadec-2-enoyl-[acyl-carrier protein] -> NAD+ + Octadecanoyl-ACP (n-C18:0ACP)  (cytosol)
   Genes: ECP03023081_RS10885

Genes: ECP03023081_RS09955, ECP03023081_RS01560, ECP03023081_RS09945, ECP03023081_RS09965, ECP03023081_RS16355, ECP03023081_RS10885, ECP03023081_RS24155, ECP03023081_RS16440, ECP03023081_RS01550, ECP03023081_RS13470